One subsystem of AGORA2 Staphylococcus aureus M1481, a genome-scale metabolic model of Staphylococcus aureus M1481, version 2.01: 4 reactions and 5 genes.

reaction | equation | compartment | EC | gene rule | PMID
8-amino-7-oxononanoate synthase | L-alanine + proton + Pimeloyl-CoA <-> 8-Amino-7-oxononanoate + Carbon dioxide + Coenzyme A | cytosol | 2.3.1.47 | - | -
adenosylmethionine-8-amino-7-oxononanoate transaminase | 8-Amino-7-oxononanoate + S-Adenosyl-L-methionine <-> S-Adenosyl-4-methylthio-2-oxobutanoate + 7,8-Diaminononanoate | cytosol | 2.6.1.62 | 1158497.3.1895.peg | -
biotin-carboxyl-carrier-protein:carbon-dioxide ligase (ADP-forming) | Holocarboxylase (biotin covalent bound to Lys residue of apoC) + ATP + Bicarbonate -> ADP + Carboxybiotin-carboxyl-carrier protein + proton + hydrogenphosphate | cytosol | - | UEA_RS08860 and unknown gene and UEA_RS08515 and UEA_RS08865 | -
Biotin synthase | S-Adenosyl-L-methionine + Dethiobiotin + Sulfur -> Biotin + 5-Deoxyadenosine + proton + L-methionine | cytosol | 2.8.1.6 | 1158497.3.1894.peg | -

Subsystem: Biotin metabolism